# Homologous recombination - Haloferax volcanii wsp1
KEGG pathway hale03440
Organism: Haloferax volcanii wsp1 (Prokaryotes > Archaea > Methanobacteriota > Haloferax)
Genes are placed on KEGG's reference pathway by orthology. The organism may not use every step.
Class: Genetic Information Processing > Replication and repair

Genes
* G3A49_00745: DHH family phosphoesterase [K07462; EC 3.1.-.-]
* G3A49_02670: single-stranded DNA binding protein [K07466]
